Pathway: Glycine, serine and threonine metabolism - Bibersteinia trehalosi USDA-ARS-USMARC-192
KEGG pathway bto00260
Organism: Bibersteinia trehalosi USDA-ARS-USMARC-192 (Prokaryotes > Bacteria > other Gammaproteobacteria > Bibersteinia)
The steps and any description are KEGG's general ones. This genome's genes are matched to them by orthology.
Class: Metabolism > Amino acid metabolism

[Threonine biosynthesis, aspartate => homoserine => threonine (module M00018, complete in this genome)]
Step 1: L-Aspartate => 4-Phospho-L-aspartate. ATP + L-Aspartate <=> ADP + 4-Phospho-L-aspartate (R00480, EC 2.7.2.4). Catalysed by aspartate kinase: WQG_10990; bifunctional aspartokinase / homoserine dehydrogenase 1: WQG_15190.
Step 2: 4-Phospho-L-aspartate => L-Aspartate 4-semialdehyde. L-Aspartate 4-semialdehyde + Orthophosphate + NADP+ <=> 4-Phospho-L-aspartate + NADPH + H+ (R02291, EC 1.2.1.11). Catalysed by aspartate-semialdehyde dehydrogenase: WQG_19470.
Step 3: L-Aspartate 4-semialdehyde <=> L-Homoserine. L-Homoserine + NAD+ <=> L-Aspartate 4-semialdehyde + NADH + H+ (R01773, EC 1.1.1.3). Catalysed by bifunctional aspartokinase / homoserine dehydrogenase 1: WQG_15190. Alternatively: L-Homoserine + NADP+ <=> L-Aspartate 4-semialdehyde + NADPH + H+ (R01775, EC 1.1.1.3). Catalysed by bifunctional aspartokinase / homoserine dehydrogenase 1: WQG_15190.
Step 4: L-Homoserine => O-Phospho-L-homoserine. ATP + L-Homoserine <=> ADP + O-Phospho-L-homoserine (R01771, EC 2.7.1.39). Catalysed by homoserine kinase: WQG_15200.
Step 5: O-Phospho-L-homoserine => L-Threonine. O-Phospho-L-homoserine + H2O <=> L-Threonine + Orthophosphate (R01466, EC 4.2.3.1). Catalysed by threonine synthase: WQG_18630.

[Serine biosynthesis, glycerate-3P => serine (module M00020, complete in this genome)]
Step 1: 3-Phospho-D-glycerate <=> 3-Phosphonooxypyruvate. 3-Phospho-D-glycerate + NAD+ <=> 3-Phosphonooxypyruvate + NADH + H+ (R01513, EC 1.1.1.95). Catalysed by D-3-phosphoglycerate dehydrogenase / 2-oxoglutarate reductase: WQG_3830.
Step 2: 3-Phosphonooxypyruvate <=> O-Phospho-L-serine. O-Phospho-L-serine + 2-Oxoglutarate <=> 3-Phosphonooxypyruvate + L-Glutamate (R04173, EC 2.6.1.52). Catalysed by phosphoserine aminotransferase: WQG_11040.
Step 3: O-Phospho-L-serine => L-Serine. O-Phospho-L-serine + H2O <=> L-Serine + Orthophosphate (R00582, EC 3.1.3.3). Catalysed by phosphoserine phosphatase: WQG_18600.

[Further reactions]
L-Aspartate 4-semialdehyde => L-2,4-Diaminobutanoate. L-Glutamate + L-Aspartate 4-semialdehyde <=> 2-Oxoglutarate + L-2,4-Diaminobutanoate (R06977, EC 2.6.1.76). Catalysed by diaminobutyrate-2-oxoglutarate transaminase: WQG_1950.
Glycine <=> L-Serine. 5,10-Methylenetetrahydrofolate + Glycine + H2O <=> Tetrahydrofolate + L-Serine (R00945, EC 2.1.2.1). Catalysed by glycine hydroxymethyltransferase: WQG_12410.
L-Serine => Pyruvate. L-Serine <=> Pyruvate + Ammonia (R00220, EC 4.3.1.17, 4.3.1.19). Catalysed by L-serine dehydratase: WQG_13200; threonine dehydratase: WQG_18980.
Dihydrolipoylprotein => Lipoylprotein. Dihydrolipoylprotein + NAD+ <=> Lipoylprotein + NADH + H+ (R03815, EC 1.8.1.4). Catalysed by dihydrolipoyl dehydrogenase: WQG_11360.
L-2,4-Diaminobutanoate => 1,3-Diaminopropane. L-2,4-Diaminobutanoate <=> 1,3-Diaminopropane + CO2 (R07650, EC 4.1.1.86). Catalysed by L-2,4-diaminobutyrate decarboxylase: WQG_1970.
L-Allothreonine => L-2-Amino-3-oxobutanoic acid. L-Allothreonine + NADP+ <=> L-2-Amino-3-oxobutanoic acid + NADPH + H+ (R10851, EC 1.1.1.381). Catalysed by 3-hydroxy acid dehydrogenase / malonic semialdehyde reductase: WQG_8960.
L-Threonine => 2-Oxobutanoate. L-Threonine <=> 2-Oxobutanoate + Ammonia (R00996, EC 4.3.1.19). Catalysed by threonine dehydratase: WQG_18980.
L-Serine <=> D-Serine (R00589, EC 5.1.1.10). Catalysed by amino-acid racemase: WQG_5340.
L-Serine => Phosphatidylserine. CDP-diacylglycerol + L-Serine <=> CMP + Phosphatidylserine (R01800, EC 2.7.8.8). Catalysed by CDP-diacylglycerol---serine O-phosphatidyltransferase: WQG_5760.
L-Serine => L-Tryptophan. L-Serine + Indoleglycerol phosphate <=> L-Tryptophan + D-Glyceraldehyde 3-phosphate + H2O (R02722, EC 4.2.1.20). Catalysed by tryptophan synthase alpha chain: WQG_9060; tryptophan synthase beta chain: WQG_9050.
D-Glycerate <=> Hydroxypyruvate. D-Glycerate + NAD+ <=> Hydroxypyruvate + NADH + H+ (R01388, EC 1.1.1.29). Catalysed by glycerate dehydrogenase: WQG_16290.
D-Glycerate => 2-Phospho-D-glycerate. D-Glycerate + ATP <=> 2-Phospho-D-glycerate + ADP (R08572, EC 2.7.1.165). Catalysed by glycerate 2-kinase: WQG_2980.
2-Phospho-D-glycerate <=> 3-Phospho-D-glycerate (R01518, EC 5.4.2.11). Catalysed by 2,3-bisphosphoglycerate-dependent phosphoglycerate mutase: WQG_9130.

[Modules complete in this genome]
Serine biosynthesis, glycerate-3P => serine (M00020)
Threonine biosynthesis, aspartate => homoserine => threonine (M00018)
